De Novo Triacylglycerol Biosynthesis TG(20:0/22:5(7Z,10Z,13Z,16Z,19Z)/22:5(7Z,10Z,13Z,16Z,19Z)) (SMP0091599, PW092620)

Organism: Rattus norvegicus
Category: Metabolic

Summary
A triglyceride (TG, triacylglycerol, TAG, or triacylglyceride) is an ester derived from glycerol and three fatty acids. Triglycerides are the main constituents of body fat in humans and other animals, as well as vegetable fat. They are also present in the blood to enable the bidirectional transference of adipose fat and blood glucose from the liver, and are a major component of human skin oils (Wikipedia). De novo biosynthesis of triglycerides is also known as the phosphatidic acid pathway, and it is mainly associated with the liver and adipose tissue. All membrane-localized enzymes are coloured dark green in the image. First, dihydroxyacetone phosphate (or glycerone phosphate) from glycolysis is used by the cytosolic enzyme glycerol-3-phosphate dehydrogenase [NAD(+)] to synthesize sn-glycerol 3-phosphate. Second, the mitochondrial outer membrane enzyme glycerol-3-phosphate acyltransferase esterifies an acyl-group to the sn-1 position of sn-glycerol 3-phosphate to form 1-acyl-sn-glycerol 3-phosphate (lysophosphatidic acid or LPA). The next three steps are localized to the endoplasmic reticulum membrane. The enzyme 1-acyl-sn-glycerol-3-phosphate acyltransferase converts LPA into phosphatidic acid (1,2-diacyl-sn-glycerol 3-phosphate) by esterifying an acyl-group to the sn-2 position of the glycerol backbone. Next, magnesium-dependent phosphatidate phosphatase catalyzes the conversion of phosphatidic acid into diacylglycerol. Last, the enzyme diacylglycerol O-acyltransferase synthesizes triacylglycerol from diacylglycerol and a fatty acyl-CoA.

Proteins
Glycerol-3-phosphate dehydrogenase [NAD(+)] (Gpd1l, D3ZAP9); Glycerol-3-phosphate acyltransferase 2, mitochondrial (Gpat2, D3ZI76); 1-acylglycerol-3-phosphate O-acyltransferase 1; Lipin 2; Diacylglycerol O-acyltransferase 1 (Dgat1, Q9ERM3)

Metabolites
Clupanodonoyl-CoA; Coenzyme A; DG(20:0/22:5(7Z,10Z,13Z,16Z,19Z)/0:0); Dihydroxyacetone phosphate; Eicosanoyl-CoA; Glycerol 3-phosphate; Hydrogen Ion; LPA(20:0/0:0); NAD; NADH; PA(20:0/22:5(7Z,10Z,13Z,16Z,19Z)); Phosphate; TG(20:0/22:5(7Z,10Z,13Z,16Z,19Z)/22:5(7Z,10Z,13Z,16Z,19Z)); Water

Reactions
1. NADH + Dihydroxyacetone phosphate + Hydrogen Ion => NAD + Glycerol 3-phosphate; enzyme: Glycerol-3-phosphate dehydrogenase [NAD(+)], cytoplasmic (Gpd1l)
2. Eicosanoyl-CoA + Glycerol 3-phosphate => Coenzyme A + LPA(20:0/0:0); enzyme: Glycerol-3-phosphate acyltransferase 2, mitochondrial (Gpat2)
3. Transport: LPA(20:0/0:0) [Mitochondrial Outer Membrane] => LPA(20:0/0:0) [Endoplasmic Reticulum Membrane]
4. Clupanodonoyl-CoA + LPA(20:0/0:0) => Coenzyme A + PA(20:0/22:5(7Z,10Z,13Z,16Z,19Z)); enzyme: 1-acylglycerol-3-phosphate O-acyltransferase 1
5. Water + PA(20:0/22:5(7Z,10Z,13Z,16Z,19Z)) => DG(20:0/22:5(7Z,10Z,13Z,16Z,19Z)/0:0) + Phosphate; enzyme: Lipin 2
6. DG(20:0/22:5(7Z,10Z,13Z,16Z,19Z)/0:0) + Clupanodonoyl-CoA => Coenzyme A + TG(20:0/22:5(7Z,10Z,13Z,16Z,19Z)/22:5(7Z,10Z,13Z,16Z,19Z)); enzyme: Diacylglycerol O-acyltransferase (Dgat1)

Linked pathways
Glycolysis via Dihydroxyacetone phosphate